One subsystem of Path2Models BMID000000140225, a genome-scale metabolic model of Xanthomonas axonopodis pv. citrumelo F1: 4 reactions and 2 genes.
The model assigns no subsystems; reactions are grouped by the KEGG pathway of their KEGG reaction, so a group may be only a fragment of its pathway. Arrows are two-way because the pipeline did not curate directions.

- H2O + MNXM9283 <-> N-Acetylgalactosamine + MNXM9321 in the intracellular. MNXR17586_i (EC 3.2.1.35), encoded by XACM_3822.
- H2O + MNXM7898 <-> MNXM9321 + N-Acetylgalactosamine 4-sulfate in the intracellular. MNXR60523_i (EC 3.2.1.35), encoded by XACM_3822.
- H2O + MNXM9280 <-> N-acetyl-D-galactosamine + MNXM9325 in the intracellular. R07809_c (EC 3.2.1.52), encoded by XACM_2995.
- H2O + MNXM7904 <-> N-acetyl-D-galactosamine + MNXM9325 in the intracellular. R07810_c (EC 3.2.1.52), encoded by XACM_2995.

Genes: XACM_3822, XACM_2995

Subsystem: Glycosaminoglycan degradation